Cardiolipin Biosynthesis CL(i-14:0/a-17:0/i-18:0/i-19:0) (SMP0368845)

Organism: Homo sapiens
Category: Metabolite Pathway / Metabolic

Reactions among these elements
1. Dihydroxyacetone phosphate + NADH => Glycerol 3-phosphate + NAD; catalyst: Glycerol-3-phosphate dehydrogenase [NAD(+)], cytoplasmic (GPD1)
2. Isotetradecanoyl-CoA + Glycerol 3-phosphate => Coenzyme A + LysoPA(i-14:0/0:0); catalyst: Glycerol-3-phosphate acyltransferase (GPAM)
3. LysoPA(i-14:0/0:0) + Anteisoheptadecanoyl-CoA => PA(i-14:0/a-17:0) + Coenzyme A; catalyst: 1-Acyl-sn-glycerol-3-phosphate acyltransferase epsilon (AGPAT5)
4. Cytidine triphosphate + PA(i-14:0/a-17:0) => Pyrophosphate + CDP-DG(i-14:0/a-17:0); catalyst: Phosphatidate cytidylyltransferase 2 (CDS2)
5. CDP-DG(i-14:0/a-17:0) + Glycerol 3-phosphate => PGP(i-14:0/a-17:0) + Cytidine monophosphate; catalyst: CDP-diacylglycerol--glycerol-3-phosphate 3-phosphatidyltransferase, mitochondrial (PGS1)

Proteins
Glycerol-3-phosphate dehydrogenase [NAD(+)], cytoplasmic (GPD1, P21695); 1-Acyl-sn-glycerol-3-phosphate acyltransferase epsilon (AGPAT5, Q9NUQ2); Phosphatidate cytidylyltransferase 2 (CDS2, O95674); CDP-diacylglycerol--glycerol-3-phosphate 3-phosphatidyltransferase, mitochondrial (PGS1, Q32NB8); Phosphatidylglycerophosphatase and protein-tyrosine phosphatase 1 (PTPMT1, Q8WUK0); Cardiolipin synthase (CRLS1, Q9UJA2); Glycerol-3-phosphate acyltransferase

Genes in the diagram
GPAM

Metabolites
Anteisoheptadecanoyl-CoA; CDP-DG(i-14:0/a-17:0); CDP-DG(i-18:0/i-19:0); Coenzyme A; Cytidine monophosphate; Cytidine triphosphate; Dihydroxyacetone phosphate; Glycerol 3-phosphate; Hydrogen Ion; Isotetradecanoyl-CoA; LysoPA(i-14:0/0:0); NAD; NADH; PA(i-14:0/a-17:0); PG(16:0/16:0); PGP(i-14:0/a-17:0); Phosphate; Pyrophosphate; Water

Summary
Cardiolipin (CL) is an important component of the inner mitochondrial membrane where it constitutes about 20% of the total lipid composition. It is essential for the optimal function of numerous enzymes that are involved in mitochondrial energy metabolism (Wikipedia). Cardiolipin biosynthesis occurs mainly in the mitochondria, but there also exists an alternative synthesis route for CDP-diacylglycerol that takes place in the endoplasmic reticulum. This second route may supplement this pathway. All membrane-localized enzymes are coloured dark green in the image. First, dihydroxyacetone phosphate (or glycerone phosphate) from glycolysis is used by the cytosolic enzyme glycerol-3-phosphate dehydrogenase [NAD(+)] to synthesize sn-glycerol 3-phosphate. Second, the mitochondrial outer membrane enzyme glycerol-3-phosphate acyltransferase esterifies an acyl-group to the sn-1 position of sn-glycerol 3-phosphate to form 1-acyl-sn-glycerol 3-phosphate (lysophosphatidic acid or LPA). Third, the enzyme 1-acyl-sn-glycerol-3-phosphate acyltransferase converts LPA into phosphatidic acid (PA or 1,2-diacyl-sn-glycerol 3-phosphate) by esterifying an acyl-group to the sn-2 position of the glycerol backbone. PA is then transferred to the inner mitochondrial membrane to continue cardiolipin synthesis. Fourth, magnesium-dependent phosphatidate cytidylyltransferase catalyzes the conversion of PA into CDP-diacylglycerol. Fifth, CDP-diacylglycerol--glycerol-3-phosphate 3-phosphatidyltransferase synthesizes phosphatidylglycerophosphate (PGP). Sixth, phosphatidylglycerophosphatase and protein-tyrosine phosphatase dephosphorylates PGP to form phosphatidylglycerol (PG). Last, cardiolipin synthase catalyzes the synthesis of cardiolipin by transferring a phosphatidyl group from a second CDP-diacylglycerol to PG. It requires a divalent metal cation cofactor.

References
PMID 16678169, PMID 21173190, PMID 22409430, PMID 18238778, PMID 24549054, PMID 7772607, PMID 14702039, PMID 17974005